Path2Models BMID000000140643: Fructose and mannose metabolism
Organism: Terriglobus saanensis (strain ATCC BAA-1853 / DSM 23119 / SP1PR4)
18 reactions and 21 genes.
The model assigns no subsystems; reactions are grouped by the KEGG pathway of their KEGG reaction, so a group may be only a fragment of its pathway. Arrows are two-way because the pipeline did not curate directions.

reaction | equation | compartment | EC | gene rule | PMID
MNXR39683_i: D-Fructose-1,6-bisphosphate 1-phosphohydrolase | H2O + D-fructofuranose 1,6-bisphosphate(4-) <=> beta-D-fructofuranose 6-phosphate(2-) + phosphate | intracellular | 3.1.3.11 | AciPR4_0559 or MetaCyc_GHYY_565_MONOMER | -
MNXR35952_i: ATP:D-fructose 6-phosphotransferase | H(+) + ADP + beta-D-fructofuranose 6-phosphate(2-) <=> beta-D-fructofuranose + ATP | intracellular | 2.7.1.1, 2.7.1.4 | AciPR4_1334 or AciPR4_2300 | -
MNXR55906_i: D-Glucitol:NAD+ 2-oxidoreductase | H(+) + NADH(2-) + beta-D-fructofuranose <=> D-glucitol + NAD(+) | intracellular | 1.1.1.12, 1.1.1.14, 1.1.1.15, 1.1.1.9 | AciPR4_1854 or AciPR4_1985 | -
MNXR59201_i: alpha-D-Glucose aldose-ketose-isomerase | alpha-D-glucose <=> beta-D-fructofuranose | intracellular | 5.3.1.5 | AciPR4_2780 | -
MNXR59198_i: D-Fructose 2-phosphate phosphatase | H2O + beta-D-fructofuranose 2-phosphate(2-) <=> beta-D-fructofuranose + phosphate | intracellular | 3.1.3.- | AciPR4_0702 | -
MNXR35641_i: D-mannose-6-phosphate aldose-ketose-isomerase | beta-D-fructofuranose 6-phosphate(2-) <=> D-mannopyranose 6-phosphate(2-) | intracellular | 5.3.1.8 | AciPR4_2159 or MetaCyc_GHYY_2182_MONOMER | -
MNXR4351_i: D-mannose 6-phosphate 1,6-phosphomutase | alpha-D-mannose 1-phosphate(2-) <=> D-mannopyranose 6-phosphate(2-) | intracellular | 5.4.2.8 | MetaCyc_GHYY_709_MONOMER | -
MNXR39694_i: ATP:D-fructose-6-phosphate 1-phosphotransferase | H(+) + D-fructofuranose 1,6-bisphosphate(4-) + ADP <=> ATP + beta-D-fructofuranose 6-phosphate(2-) | intracellular | 2.7.1.11 | AciPR4_0559 | -
MNXR39690_i: diphosphate:D-fructose-6-phosphate 1-phosphotransferase | H(+) + D-fructofuranose 1,6-bisphosphate(4-) + phosphate <=> diphosphate(3-) + beta-D-fructofuranose 6-phosphate(2-) | intracellular | 2.7.1.90 | AciPR4_0559 | -
MNXR3412_i: GTP:alpha-D-mannose-1-phosphate guanylyltransferase | H(+) + GTP + alpha-D-mannose 1-phosphate(2-) <=> diphosphate(3-) + GDP-alpha-D-mannose | intracellular | 2.7.7.13 | MetaCyc_GHYY_2739_MONOMER | -
MNXR2783_i: GDP-mannose 4,6-hydro-lyase (GDP-4-dehydro-6-deoxy-D-mannose-forming) | H2O + GDP-4-dehydro-6-deoxy-alpha-D-mannose(2-) <=> GDP-alpha-D-mannose | intracellular | 4.2.1.47 | AciPR4_0478 or AciPR4_4268 or MetaCyc_GHYY_484_MONOMER | -
MNXR2597_i: GDP-L-fucose:NADP+ 4-oxidoreductase (3,5-epimerizing) | H(+) + GDP-4-dehydro-6-deoxy-alpha-D-mannose(2-) + NADPH <=> GDP-beta-L-fucose(2-) + NADP(+) | intracellular | 1.1.1.271 | AciPR4_0479 | -
MNXR15054_i: R02438 | L-rhamnofuranose <=> L-rhamnopyranose | intracellular | - | - | -
MNXR2184_i: D-fructose-1,6-bisphosphate D-glyceraldehyde-3-phosphate-lyase (glycerone-phosphate-forming) | D-fructofuranose 1,6-bisphosphate(4-) <=> D-glyceraldehyde 3-phosphate + glycerone phosphate | intracellular | 4.1.2.13 | - | -
MNXR5115_i: D-glyceraldehyde-3-phosphate aldose-ketose-isomerase | glycerone phosphate <=> D-glyceraldehyde 3-phosphate | intracellular | 5.3.1.1 | AciPR4_1348 or MetaCyc_GHYY_1361_MONOMER | -
MNXR4634_i: L-Rhamnulose-1-phosphate lactaldehyde-lyase | (S)-lactaldehyde + glycerone phosphate <=> L-rhamnulose 1-phosphate(2-) | intracellular | 4.1.2.19 | MetaCyc_GHYY_1486_MONOMER | -
MNXR4631_i: ATP:L-rhamnulose 1-phosphotransferase | H(+) + L-rhamnulose 1-phosphate(2-) + ADP <=> L-rhamnulose + ATP | intracellular | 2.7.1.5 | AciPR4_1470 | -
MNXR15409_i: Poly(beta-D-1,4-mannuronide) lyase | alginate <=> alginate | intracellular | 4.2.2.11, 4.2.2.3 | AciPR4_0261 | -

Genes: AciPR4_1348, MetaCyc_GHYY_1361_MONOMER, AciPR4_0559, MetaCyc_GHYY_565_MONOMER, AciPR4_1854, AciPR4_1985, AciPR4_2780, AciPR4_0702, AciPR4_1334, AciPR4_2300, AciPR4_2159, MetaCyc_GHYY_2182_MONOMER, AciPR4_0479, AciPR4_0478, AciPR4_4268, MetaCyc_GHYY_484_MONOMER, AciPR4_0261, AciPR4_1470, MetaCyc_GHYY_2739_MONOMER, MetaCyc_GHYY_1486_MONOMER, MetaCyc_GHYY_709_MONOMER